Pathway: Biosynthesis of nucleotide sugars - Brucella suis bv. 2 PT09143
KEGG pathway bsup01250
Organism: Brucella suis bv. 2 PT09143 (Prokaryotes > Bacteria > Alphaproteobacteria > Brucella)
Projected from a reference pathway through KEGG orthologs, so not all of it need apply to this organism.
Class: Pathway map

UDP-MurNAc biosynthesis, Fru-6P => UDP-MurNAc (module M00995, complete in this genome)
1) D-Fructose 6-phosphate => D-Glucosamine 6-phosphate. L-Glutamine + D-Fructose 6-phosphate <=> L-Glutamate + D-Glucosamine 6-phosphate (R00768, EC 2.6.1.16). Catalysed by glutamine---fructose-6-phosphate transaminase (isomerizing): glmS (BSPT1_II0535), BSPT1_II0855.
2) D-Glucosamine 6-phosphate => alpha-D-Glucosamine 1-phosphate. alpha-D-Glucosamine 1-phosphate <=> D-Glucosamine 6-phosphate (R02060, EC 5.4.2.10). Catalysed by phosphoglucosamine mutase: glmM (BSPT1_II1126).
3) alpha-D-Glucosamine 1-phosphate => N-Acetyl-alpha-D-glucosamine 1-phosphate. Acetyl-CoA + alpha-D-Glucosamine 1-phosphate <=> CoA + N-Acetyl-alpha-D-glucosamine 1-phosphate (R05332, EC 2.3.1.157). Catalysed by bifunctional UDP-N-acetylglucosamine pyrophosphorylase / glucosamine-1-phosphate N-acetyltransferase: BSPT1_II0536.
4) N-Acetyl-alpha-D-glucosamine 1-phosphate => UDP-N-acetyl-alpha-D-glucosamine. UTP + N-Acetyl-alpha-D-glucosamine 1-phosphate <=> Diphosphate + UDP-N-acetyl-alpha-D-glucosamine (R00416, EC 2.7.7.23). Catalysed by bifunctional UDP-N-acetylglucosamine pyrophosphorylase / glucosamine-1-phosphate N-acetyltransferase: BSPT1_II0536.
5) UDP-N-acetyl-alpha-D-glucosamine => UDP-N-acetyl-3-(1-carboxyvinyl)-D-glucosamine. Phosphoenolpyruvate + UDP-N-acetyl-alpha-D-glucosamine <=> UDP-N-acetyl-3-(1-carboxyvinyl)-D-glucosamine + Orthophosphate (R00660, EC 2.5.1.7). Catalysed by UDP-N-acetylglucosamine 1-carboxyvinyltransferase: murA (BSPT1_I0278).
6) UDP-N-acetyl-3-(1-carboxyvinyl)-D-glucosamine => UDP-N-acetylmuramate. UDP-N-acetylmuramate + NAD+ <=> UDP-N-acetyl-3-(1-carboxyvinyl)-D-glucosamine + NADH + H+ (R03191, EC 1.3.1.98). Catalysed by UDP-N-acetylmuramate dehydrogenase: murB (BSPT1_I1461). Alternatively: UDP-N-acetylmuramate + NADP+ <=> UDP-N-acetyl-3-(1-carboxyvinyl)-D-glucosamine + NADPH + H+ (R03192, EC 1.3.1.98). Catalysed by UDP-N-acetylmuramate dehydrogenase: murB.

GDP-D-Rha4N biosynthesis, Fru-6P => GDP-D-Rha4N (module M01006, complete in this genome)
1) D-Fructose 6-phosphate <=> D-Mannose 6-phosphate. D-Mannose 6-phosphate <=> D-Fructose 6-phosphate (R00772, EC 5.3.1.8). Catalysed by mannose-1-phosphate guanylyltransferase / mannose-6-phosphate isomerase: BSPT1_II0305.
2) D-Mannose 6-phosphate <=> D-Mannose 1-phosphate (R01818, EC 5.4.2.8). Catalysed by phosphomannomutase: manB (BSPT1_I1181), BSPT1_II0306.
3) D-Mannose 1-phosphate => GDP-mannose. GTP + D-Mannose 1-phosphate <=> Diphosphate + GDP-mannose (R00885, EC 2.7.7.13). Catalysed by mannose-1-phosphate guanylyltransferase: BSPT1_I1180; mannose-1-phosphate guanylyltransferase / mannose-6-phosphate isomerase: BSPT1_II0305.
4) GDP-mannose => GDP-4-dehydro-6-deoxy-D-mannose. GDP-mannose <=> GDP-4-dehydro-6-deoxy-D-mannose + H2O (R00888, EC 4.2.1.47). Catalysed by GDPmannose 4,6-dehydratase: BSPT1_I1195, gmd (BSPT1_II0373).
5) GDP-4-dehydro-6-deoxy-D-mannose => GDP-4-amino-4,6-dideoxy-alpha-D-mannose. GDP-4-amino-4,6-dideoxy-alpha-D-mannose + 2-Oxoglutarate <=> GDP-4-dehydro-6-deoxy-D-mannose + L-Glutamate (R10460, EC 2.6.1.102). Catalysed by perosamine synthetase: rbmB (BSPT1_I1196).

UDP-Glc biosynthesis, Glc => UDP-Glc (module M00549, complete in this genome)
1) alpha-D-Glucose => alpha-D-Glucose 6-phosphate. ATP + alpha-D-Glucose <=> ADP + alpha-D-Glucose 6-phosphate (R01786, EC 2.7.1.2). Catalysed by glucokinase: glk (BSPT1_II1000).
2) alpha-D-Glucose 6-phosphate => D-Glucose 1-phosphate. D-Glucose 1-phosphate <=> alpha-D-Glucose 6-phosphate (R00959, EC 5.4.2.2). Catalysed by phosphoglucomutase: pgm (BSPT1_I0053).
3) D-Glucose 1-phosphate => UDP-glucose. UTP + D-Glucose 1-phosphate <=> Diphosphate + UDP-glucose (R00289, EC 2.7.7.9). Catalysed by UTP--glucose-1-phosphate uridylyltransferase: BSPT1_II0039.

UDP-Xyl/L-Ara biosynthesis, UDP-Glc => UDP-Xyl => UDP-L-Ala (module M00997, complete in this genome)
1) UDP-glucose => UDP-glucuronate. UDP-glucose + H2O + 2 NAD+ <=> UDP-glucuronate + 2 NADH + 2 H+ (R00286, EC 1.1.1.22). Catalysed by UDPglucose 6-dehydrogenase: BSPT1_II0495.
2) UDP-glucuronate => UDP-D-xylose. UDP-glucuronate <=> UDP-D-xylose + CO2 (R01384, EC 4.1.1.35). Catalysed by UDP-glucuronate decarboxylase: BSPT1_II0491.
3) UDP-D-xylose <=> UDP-L-arabinose. UDP-L-arabinose <=> UDP-D-xylose (R01473, EC 5.1.3.5). Catalysed by UDP-arabinose 4-epimerase: galE-2 (BSPT1_II0492).

CMP-KDO biosynthesis, ribulose-5P => CMP-KDO (module M00063, partly present)
1) D-Ribulose 5-phosphate => D-Arabinose 5-phosphate. D-Arabinose 5-phosphate <=> D-Ribulose 5-phosphate (R01530, EC 5.3.1.13). Catalysed by arabinose-5-phosphate isomerase: BSPT1_II0041.
2) D-Arabinose 5-phosphate => 3-Deoxy-D-manno-octulosonate 8-phosphate. 3-Deoxy-D-manno-octulosonate 8-phosphate + Orthophosphate <=> Phosphoenolpyruvate + D-Arabinose 5-phosphate + H2O (R03254, EC 2.5.1.55). Catalysed by 2-dehydro-3-deoxyphosphooctonate aldolase (KDO 8-P synthase): BSPT1_I0575.
3) 3-Deoxy-D-manno-octulosonate 8-phosphate => 3-Deoxy-D-manno-octulosonate. Reaction R03350. No gene is listed for this step.
4) 3-Deoxy-D-manno-octulosonate => CMP-3-deoxy-D-manno-octulosonate. CTP + 3-Deoxy-D-manno-octulosonate <=> Diphosphate + CMP-3-deoxy-D-manno-octulosonate (R03351, EC 2.7.7.38). Catalysed by 3-deoxy-manno-octulosonate cytidylyltransferase (CMP-KDO synthetase): kdsB (BSPT1_I0033).

UDP-MurNAc biosynthesis, anhMurNAc => UDP-MurNAc (module M00996, partly present)
1) 1,6-Anhydro-N-acetyl-beta-muramate => N-Acetylmuramic acid 6-phosphate. ATP + 1,6-Anhydro-N-acetyl-beta-muramate + H2O <=> ADP + N-Acetylmuramic acid 6-phosphate (R12755, EC 2.7.1.170). Catalysed by anhydro-N-acetylmuramic acid kinase: anmK (BSPT1_I0788).
2) N-Acetylmuramic acid 6-phosphate => N-Acetylmuramate. Reaction R11785. No gene is listed for this step.
3) N-Acetylmuramate => N-Acetylmuramic acid alpha-1-phosphate. N-Acetylmuramate + ATP <=> N-Acetylmuramic acid alpha-1-phosphate + ADP (R11024, EC 2.7.1.221). Catalysed by N-acetylmuramate 1-kinase: BSPT1_I1915.
4) N-Acetylmuramic acid alpha-1-phosphate => UDP-N-acetylmuramate. N-Acetylmuramic acid alpha-1-phosphate + UTP <=> UDP-N-acetylmuramate + Diphosphate (R11025, EC 2.7.7.99). Catalysed by N-acetyl-alpha-D-muramate 1-phosphate uridylyltransferase: BSPT1_I1916.

dTDP-6-deoxy-L-Tal biosynthesis, Glc-1P => dTDP-6-deoxy-L-Tal (module M01022, partly present)
1) D-Glucose 1-phosphate => dTDP-glucose. Reaction R02328. No gene is listed for this step.
2) dTDP-glucose => dTDP-4-oxo-6-deoxy-D-glucose. dTDP-glucose <=> dTDP-4-oxo-6-deoxy-D-glucose + H2O (R06513, EC 4.2.1.46). Catalysed by dTDP-glucose 4,6-dehydratase: BSPT1_II0792.
3) dTDP-4-oxo-6-deoxy-D-glucose <=> dTDP-4-dehydro-beta-L-rhamnose (R06514, EC 5.1.3.13). Catalysed by dTDP-4-dehydrorhamnose 3,5-epimerase: rfbC (BSPT1_II0393).
4) dTDP-4-dehydro-beta-L-rhamnose => dTDP-6-deoxy-beta-L-talose. Reaction R10190 or R02776. No gene is listed for this step.

Further reactions
  D-Glucose 1-phosphate => CDP-glucose. CTP + D-Glucose 1-phosphate <=> Diphosphate + CDP-glucose (R00956, EC 2.7.7.33). Catalysed by glucose-1-phosphate cytidylyltransferase: BSPT1_II0395.
  UDP-2-acetamido-2-deoxy-alpha-D-ribo-hex-3-uluronate => UDP-2-acetamido-3-amino-2,3-dideoxy-alpha-D-glucuronate. UDP-2-acetamido-2-deoxy-alpha-D-ribo-hex-3-uluronate + L-Glutamate <=> UDP-2-acetamido-3-amino-2,3-dideoxy-alpha-D-glucuronate + 2-Oxoglutarate (R10141, EC 2.6.1.98). Catalysed by UDP-2-acetamido-2-deoxy-ribo-hexuluronate aminotransferase: degT (BSPT1_I1634).
  GDP-4-amino-4,6-dideoxy-alpha-D-mannose => GDP-N-formyl-alpha-D-perosamine. 10-Formyltetrahydrofolate + GDP-4-amino-4,6-dideoxy-alpha-D-mannose <=> Tetrahydrofolate + GDP-N-formyl-alpha-D-perosamine (R12790, EC 2.1.2.14). Catalysed by GDP-perosamine N-formyltransferase: BSPT1_I1197.
  GDP-4-dehydro-6-deoxy-D-mannose => GDP-L-fucose. GDP-L-fucose + NADP+ <=> GDP-4-dehydro-6-deoxy-D-mannose + NADPH + H+ (R05692, EC 1.1.1.271). Catalysed by GDP-L-fucose synthase: BSPT1_II0372.
  UDP-glucose <=> UDP-alpha-D-galactose (R00291, EC 5.1.3.2). Catalysed by UDP-glucose 4-epimerase: galE-1 (BSPT1_I0646).
  alpha-D-Glucose 6-phosphate <=> D-Fructose 6-phosphate (R13199, EC 5.3.1.9). Catalysed by glucose-6-phosphate isomerase: BSPT1_I0306.
  N-Acetyl-D-glucosamine => N-Acetyl-alpha-D-glucosamine 1-phosphate. N-Acetyl-D-glucosamine + ATP <=> N-Acetyl-alpha-D-glucosamine 1-phosphate + ADP (R08968, EC 2.7.1.162, 2.7.1.-). Catalysed by N-acetylmuramate 1-kinase: BSPT1_I1915.
  D-Fructose => D-Fructose 6-phosphate. ATP + D-Fructose <=> ADP + D-Fructose 6-phosphate (R00760, EC 2.7.1.4). Catalysed by fructokinase: frk (BSPT1_I0114).

Modules complete in this genome
  UDP-Glc biosynthesis, Glc => UDP-Glc (M00549)
  UDP-GlcNAc biosynthesis, prokaryotes, Fru-6P => UDP-GlcNAc (M00909)
  UDP-MurNAc biosynthesis, Fru-6P => UDP-MurNAc (M00995)
  GDP-L-Fuc biosynthesis, GDP-Man => GDP-L-Fuc (M01016)
  UDP-Xyl/L-Ara biosynthesis, UDP-Glc => UDP-Xyl => UDP-L-Ala (M00997)
  GDP-D-Rha4NFormyl biosynthesis, GDP-Man => GDP-D-Rha4N => GDP-D-Rha4NFormyl (M01034)
  GDP-D-Rha4N biosynthesis, Fru-6P => GDP-D-Rha4N (M01006)
  GDP-Man biosynthesis, Fru-6P => GDP-Man (M01000)
